De Novo Triacylglycerol Biosynthesis TG(18:1(11Z)/20:0/22:2(13Z,16Z)) (SMP0074982, PW075998)

Organism: Bos taurus
Category: Metabolic

Summary
A triglyceride (TG, triacylglycerol, TAG, or triacylglyceride) is an ester derived from glycerol and three fatty acids. Triglycerides are the main constituents of body fat in humans and other animals, as well as vegetable fat. They are also present in the blood to enable the bidirectional transference of adipose fat and blood glucose from the liver, and are a major component of human skin oils (Wikipedia). De novo biosynthesis of triglycerides is also known as the phosphatidic acid pathway, and it is mainly associated with the liver and adipose tissue. All membrane-localized enzymes are coloured dark green in the image. First, dihydroxyacetone phosphate (or glycerone phosphate) from glycolysis is used by the cytosolic enzyme glycerol-3-phosphate dehydrogenase [NAD(+)] to synthesize sn-glycerol 3-phosphate. Second, the mitochondrial outer membrane enzyme glycerol-3-phosphate acyltransferase esterifies an acyl-group to the sn-1 position of sn-glycerol 3-phosphate to form 1-acyl-sn-glycerol 3-phosphate (lysophosphatidic acid or LPA). The next three steps are localized to the endoplasmic reticulum membrane. The enzyme 1-acyl-sn-glycerol-3-phosphate acyltransferase converts LPA into phosphatidic acid (1,2-diacyl-sn-glycerol 3-phosphate) by esterifying an acyl-group to the sn-2 position of the glycerol backbone. Next, magnesium-dependent phosphatidate phosphatase catalyzes the conversion of phosphatidic acid into diacylglycerol. Last, the enzyme diacylglycerol O-acyltransferase synthesizes triacylglycerol from diacylglycerol and a fatty acyl-CoA.

Reactions
1. NADH + Dihydroxyacetone phosphate + Hydrogen Ion => NAD + Glycerol 3-phosphate; catalysed by Glycerol-3-phosphate dehydrogenase [NAD(+)], cytoplasmic (GPD1)
2. Glycerol 3-phosphate + cis-Vaccenoyl-CoA => Coenzyme A + LPA(18:1(11Z)/0:0); catalysed by Dihydroxyacetone phosphate acyltransferase (GNPAT)
3. Transport: LPA(18:1(11Z)/0:0) [Mitochondrial Outer Membrane] => LPA(18:1(11Z)/0:0) [Endoplasmic Reticulum Membrane]
4. Eicosanoyl-CoA + LPA(18:1(11Z)/0:0) => Coenzyme A + PA(18:1(11Z)/20:0); catalysed by 1-acyl-sn-glycerol-3-phosphate acyltransferase alpha (AGPAT1)
5. Water + PA(18:1(11Z)/20:0) => DG(18:1(11Z)/20:0/0:0) + Phosphate; catalysed by Lipin 1 (LPIN1)
6. DG(18:1(11Z)/20:0/0:0) + Docosadienoyl-CoA => Coenzyme A + TG(18:1(11Z)/20:0/22:2(13Z,16Z)); catalysed by Diacylglycerol O-acyltransferase 1 (DGAT1)

Linked pathways
Glycolysis via Dihydroxyacetone phosphate

Proteins
Glycerol-3-phosphate dehydrogenase [NAD(+)], cytoplasmic (GPD1, Q5EA88); Dihydroxyacetone phosphate acyltransferase (GNPAT, A4IF87); Lipin 1 (LPIN1, E1BPE8); Diacylglycerol O-acyltransferase 1 (DGAT1, Q8MK44); 1-acyl-sn-glycerol-3-phosphate acyltransferase alpha (AGPAT1, Q95JH2)

Metabolites
Coenzyme A; DG(18:1(11Z)/20:0/0:0); Dihydroxyacetone phosphate; Docosadienoyl-CoA; Eicosanoyl-CoA; Glycerol 3-phosphate; Hydrogen Ion; LPA(18:1(11Z)/0:0); NAD; NADH; PA(18:1(11Z)/20:0); Phosphate; TG(18:1(11Z)/20:0/22:2(13Z,16Z)); Water; cis-Vaccenoyl-CoA